gamma-hexachlorocyclohexane degradation in an organism or community that the file does not name
Subsystem of C_beijerinckii_13821 (DriesClose/Validation-PaRMMoSaHN), a genome-scale metabolic model of an organism or community that the file does not name. It holds 3 reactions.

1. 3-oxoadipate:NAD+ oxidoreductase (rxn02141_c0), EC 1.3.1.32
   H+ + NADH + Maleylacetate → NAD + 3-Oxoadipate  (cytosol)
   KEGG R02988; MetaNetX MNXR107871

2. 3-oxoadipate:NADP+ oxidoreductase (rxn02142_c0), EC 1.3.1.32
   H+ + NADPH + Maleylacetate → NADP + 3-Oxoadipate  (cytosol)
   KEGG R02989; MetaNetX MNXR107872

3. maleylacetate reductase (rxn16086_c0), EC 1.3.1.32
   H+ + NADH + 5-Methylmaleylacetate → NAD + 2-Methyl-3-oxoadipate  (cytosol)